Lactobacillus plantarum strain UBA4900 (Tjmoutinho/Lactobacillus): Riboflavin metabolism
Organism: Lactiplantibacillus plantarum
7 reactions and 5 genes.
The model file names no subsystems; reactions are grouped by the subsystem or pathway that their identifiers have in BiGG, VMH, KEGG or MetaCyc, so a group may be only a fragment of its pathway.

1. D-ribulose 5-phosphate formate-lyase (L-3,4-dihydroxybutan-2-one 4-phosphate-forming), EC 4.1.99.12
   D-Ribulose5-phosphate → Formate + H+ + 3-4-dihydroxy-2-butanone4-phosphate  (cytosol)
   Genes: 1590_._592_._peg_._2008 and 1590_._592_._peg_._2008

2. GTP 7,8-8,9-dihydrolase (diphosphate-forming), EC 3.5.4.25
   3 H2O + GTP → PPi + Formate + 3 H+ + 2,5-Diamino-6-(5'-phosphoribosylamino)-4-pyrimidineone  (cytosol)
   Genes: 1590_._592_._peg_._2008

3. 2,5-Diamino-6-hydroxy-4-(5-phosphoribosylamino)-pyrimidine 2-aminohydrolase, EC 3.5.4.26
   H2O + H+ + 2,5-Diamino-6-(5'-phosphoribosylamino)-4-pyrimidineone → NH3 + 5-Amino-6--5-phosphoribosylaminouracil  (cytosol)
   Genes: 1590_._592_._peg_._2010 and 1590_._592_._peg_._2010

4. 5-amino-6-(5-phosphoribitylamino)uracil:NADP+ 1'-oxidoreductase, EC 1.1.1.193
   NADP + 5-Amino-6--5-phosphoribitylaminouracil ⇌ NADPH + H+ + 5-Amino-6--5-phosphoribosylaminouracil  (cytosol)
   Genes: 1590_._592_._peg_._2010 or 1590_._592_._peg_._2010

5. 6,7-Dimethyl-8-(1-D-ribityl)lumazine:6,7-dimethyl-8-(1-D-ribityl)lumazine 2,3-butanediyltransferase, EC 2.5.1.9
   H+ + 2 6-7-Dimethyl-8--1-D-ribityllumazine → Riboflavin + 4--1-D-Ribitylamino-5-aminouracil  (cytosol)
   Genes: 1590_._592_._peg_._2009

6. ATP:riboflavin 5'-phosphotransferase, EC 2.7.1.26
   ATP + Riboflavin ⇌ ADP + FMN + H+  (cytosol)
   Genes: (1590_._592_._peg_._1925 or 1590_._592_._peg_._876) and (1590_._592_._peg_._1925 or 1590_._592_._peg_._876)

7. ATP:FMN adenylyltransferase, EC 2.7.7.2
   ATP + FMN → PPi + FAD  (cytosol)
   Genes: (1590_._592_._peg_._1925 or 1590_._592_._peg_._876) and (1590_._592_._peg_._1925 or 1590_._592_._peg_._876)